One subsystem of Pseudomonas_aeruginosa_X78812_SEED_model (liaochen1988/Source_code_for_Pseudomonas_Metabolomics_Paper), a genome-scale metabolic model of Pseudomonas aeruginosa: 5 reactions and 2 genes.
The model file names no subsystems; reactions are grouped by the subsystem or pathway that their identifiers have in BiGG, VMH, KEGG or MetaCyc, so a group may be only a fragment of its pathway.

1. sinapoyl aldehyde:NAD oxidoreductase, EC 1.2.1.68
   H2O + NAD + Sinapaldehyde <-> NADH + 2 H+ + Sinapate  (cytosol_0)
   Genes: fig|287.6638.peg.4948

2. sinapoyl aldehyde:NADP oxidoreductase, EC 1.2.1.68
   H2O + NADP + Sinapaldehyde <-> NADPH + 2 H+ + Sinapate  (cytosol_0)
   Genes: fig|287.6638.peg.4948

3. Coniferyl aldehyde:NAD oxidoreductase, EC 1.2.1.68
   H2O + NAD + Ferulaldehyde <-> NADH + 2 H+ + Ferulate  (cytosol_0)
   Genes: fig|287.6638.peg.4948

4. Coniferyl aldehyde:NADP oxidoreductase, EC 1.2.1.68
   H2O + NADP + Ferulaldehyde <-> NADPH + 2 H+ + Ferulate  (cytosol_0)
   Genes: fig|287.6638.peg.4948

5. Caffeoyl CoA quinate O 3 4 dihydroxycinnamoyltransferase, EC 2.3.1.133, 2.3.1.99, 3.1.2.-
   Quinate + Caffeoyl-CoA <-> CoA + Chlorogenate  (cytosol_0)
   Genes: fig|287.6638.peg.4277

Subsystem: Phenylpropanoid biosynthesis